Lactobacillus parabuchneri strain IPLA 11150 (Tjmoutinho/Lactobacillus): Cysteine and methionine metabolism
Organism: Lentilactobacillus parabuchneri
15 reactions and 13 genes.
The model file names no subsystems; reactions are grouped by the subsystem or pathway that their identifiers have in BiGG, VMH, KEGG or MetaCyc, so a group may be only a fragment of its pathway.

- H2O + 5-Methylthioadenosine <=> Adenine + 5-Methylthio-D-ribose in the cytosol. Methylthioadenosine methylthioribohydrolase (EC 3.2.2.16, 3.2.2.9), encoded by 152331_._12_._peg_._2600 and 152331_._12_._peg_._2600.
- H2O + S-Adenosyl-homocysteine <=> Adenine + S-Ribosylhomocysteine in the cytosol. S-Adenosyl-L-homocysteine homocysteinylribohydrolase (EC 3.2.2.9), encoded by 152331_._12_._peg_._2600 and 152331_._12_._peg_._2600.
- Acetyl-CoA + L-Homoserine => CoA + O-Acetyl-L-homoserine in the cytosol. Acetyl-CoA:L-homoserine O-acetyltransferase (EC 2.3.1.31), encoded by 152331_._12_._peg_._1279.
- H2S2O3 + O-Acetyl-L-homoserine + trdrd => Acetate + H+ + Sulfite + Homocysteine + trdox in the cytosol. O-acetyl-L-homoserine acetate-lyase (L-homocysteine forming), encoded by 152331_._12_._peg_._1281.
- L-Cysteine + O-Acetyl-L-homoserine <=> Acetate + H+ + Cystathionine in the cytosol. O-Acetyl-L-homoserine succinate-lyase (adding cysteine) (EC 2.5.1.48), encoded by 152331_._12_._peg_._1440.
- 3-Sulfolactate <=> Pyruvate + Sulfite in the cytosol. 3-sulfolactate bisulfite-lyase (EC 4.4.1.24), encoded by 152331_._12_._peg_._2359.
- S-Adenosyl-L-methionine + Homocysteine => S-Adenosyl-homocysteine + L-Methionine + H+ in the cytosol. S-Adenosyl-L-methionine:L-homocysteine S-methyltransferase (EC 2.1.1.10), encoded by 152331_._12_._peg_._2300.
- Homocysteine + 5-Methyltetrahydropteroyltri-L-glutamate <=> L-Methionine + Tetrahydropteroyltri-L-glutamate in the cytosol. 5-Methyltetrahydropteroyltri-L-glutamate:L-homocysteine S-methyltransferase (EC 2.1.1.14), encoded by 152331_._12_._peg_._1783.
- H2O + ATP + L-Methionine => Phosphate + PPi + S-Adenosyl-L-methionine + H+ in the cytosol. ATP:L-methionine S-adenosyltransferase (EC 2.5.1.6), encoded by 152331_._12_._peg_._191.
- L-Glutamate + 4-methylthio 2-oxobutyrate <=> 2-Oxoglutarate + L-Methionine in the cytosol. 2-keto-4-methylthiobutyrate transamination (EC 2.6.1.5, 2.6.1.57), encoded by 152331_._12_._peg_._754.
- H2S + O-Acetyl-L-homoserine => Acetate + Homocysteine in the cytosol. O-acetyl-L-homoserine:hydrogen sulfide S-(3-amino-3-carboxypropyl)transferase (EC 2.5.1.49, 4.2.99.10), encoded by 152331_._12_._peg_._1281.
- NAD + 3-Mercaptolactate <=> NADH + H+ + Mercaptopyruvate in the cytosol. 3-Mercaptolactate:NAD+ oxidoreductase (EC 1.1.1.27), encoded by 152331_._12_._peg_._1102 or 152331_._12_._peg_._1106 or 152331_._12_._peg_._995.
- Succinyl-CoA + L-Homoserine => CoA + O-Succinyl-L-homoserine in the cytosol. Succinyl-CoA:L-homoserine O-succinyltransferase (EC 2.3.1.46), encoded by 152331_._12_._peg_._1282.
- H2S + O-Succinyl-L-homoserine => Succinate + Homocysteine in the cytosol. O4-succinyl-L-homoserine:hydrogen sulfide S-(3-amino-3-carboxypropyl)transferase (EC 2.5.1.-, 2.5.1.48), encoded by 152331_._12_._peg_._1281.
- H2O + O-Succinyl-L-homoserine => NH3 + Succinate + H+ + 2-Oxobutyrate in the cytosol. O-Succinyl-L-homoserine succinate-lyase (deaminating; 2-oxobutanoate-forming) (EC 2.5.1.48, 4.3.1.-), encoded by 152331_._12_._peg_._1440.